Atrazine degradation in Lactobacillus crispatus
Subsystem of Lactobacillus crispatus strain VMC5 (Tjmoutinho/Lactobacillus), a genome-scale metabolic model of Lactobacillus crispatus. It holds 4 reactions and 3 genes.
The model file names no subsystems; reactions are grouped by the subsystem or pathway that their identifiers have in BiGG, VMH, KEGG or MetaCyc, so a group may be only a fragment of its pathway.

1. rxn04779 (rxn04779_c), EC 3.5.4.-
   H2O + H+ + Cyromazine ⇌ NH3 + N-Cyclopropylammeline  (cytosol)
   Genes: 47770_._31_._peg_._603

2. rxn04780 (rxn04780_c), EC 3.5.4.-
   H2O + H+ + N-Cyclopropylammeline ⇌ NH3 + N-Cyclopropylammelide  (cytosol)
   Genes: 47770_._31_._peg_._603

3. rxn04781 (rxn04781_c), EC 3.5.4.-
   H2O + H+ + N-Cyclopropylammelide ⇌ Cyanuric acid + Cyclopropylamine  (cytosol)
   Genes: 47770_._31_._peg_._603

4. biuret amidohydrolase (rxn03849_c), EC 3.5.1.84
   H2O + Biuret ⇌ NH3 + Allophanate  (cytosol)
   Genes: 47770_._31_._peg_._2049 or 47770_._31_._peg_._2168

Genes: 47770_._31_._peg_._603, 47770_._31_._peg_._2049, 47770_._31_._peg_._2168